One subsystem of 566.7 (emmamglass/ProbioticsAndWomensHealth), a genome-scale metabolic model of Pseudescherichia vulneris: 3 reactions and 3 genes.
The model file names no subsystems; reactions are grouped by the subsystem or pathway that their identifiers have in BiGG, VMH, KEGG or MetaCyc, so a group may be only a fragment of its pathway.
Gene identifiers with a prefix, such as cwe:CO701_23560, appear to be sequence matches in KEGG and can belong to other species.

1. (5-L-Glutamyl)-Peptide:Taurine 5-Glutamyltransferase, EC 2.3.2.2
   Taurine + (5-L-Glutamyl)-peptide <-> 5-Glutamyl-taurine + Peptide  (cytosol)
   Genes: cwe:CO701_23560

2. Acetate Kinase (Ec:2.7.2.1), EC 2.7.2.15
   ATP + Acetate <-> ADP + Acetylphosphate  (cytosol)
   Genes: ccon:AFK62_13465

3. Acetyl-Coa:Phosphate Acetyltransferase, EC 2.3.1.8
   Phosphate + Acetyl-CoA <-> CoA + Acetylphosphate  (cytosol)
   Genes: ror:RORB6_01080

Genes: cwe:CO701_23560, ccon:AFK62_13465, ror:RORB6_01080

Subsystem: Taurine and hypotaurine metabolism